Peptide metabolism in Escherichia coli P0305260 13
Subsystem of AGORA2 Escherichia coli P0305260 13, a genome-scale metabolic model of Escherichia coli P0305260 13, version 2.01. It holds 18 reactions and 7 genes.

- L-alanyl-L-aspartate + H2O <=> L-alanine + L-aspartate in the cytosol. Hydrolysis of L-alanyl-L-aspartate (EC 3.4.11.23), encoded by ECP030526013_RS00790 or ECP030526013_RS13055 or ECP030526013_RS05275 or ECP030526013_RS01480 or ECP030526013_RS04695 or ECP030526013_RS13765 or (ECP030526013_RS23425 or ECP030526013_RS04695).
- L-alanyl-L-glutamine + H2O <=> L-alanine + L-glutamine in the cytosol. Hydrolysis of L-alanyl-L-glutamine (EC 3.4.11.23), encoded by ECP030526013_RS00790 or ECP030526013_RS13055 or ECP030526013_RS05275 or ECP030526013_RS01480 or ECP030526013_RS04695 or ECP030526013_RS13765 or (ECP030526013_RS23425 or ECP030526013_RS04695).
- L-alanyl-L-glutamate + H2O <=> L-alanine + L-glutamate in the cytosol. Hydrolysis of L-alanyl-L-glutamate (EC 3.4.11.23), encoded by ECP030526013_RS00790 or ECP030526013_RS13055 or ECP030526013_RS05275 or ECP030526013_RS01480 or ECP030526013_RS04695 or ECP030526013_RS13765 or (ECP030526013_RS23425 or ECP030526013_RS04695).
- L-alanylglycine + H2O <=> L-alanine + Glycine in the cytosol. Hydrolysis of L-alanylglycine (EC 3.4.11.23), encoded by ECP030526013_RS00790 or ECP030526013_RS13055 or ECP030526013_RS05275 or ECP030526013_RS01480 or ECP030526013_RS04695 or ECP030526013_RS13765 or (ECP030526013_RS04695 or ECP030526013_RS23425).
- L-alanyl-L-histidine + H2O <=> L-alanine + L-histidine in the cytosol. Hydrolysis of L-alanyl-L-histidine (EC 3.4.11.23), encoded by ECP030526013_RS00790 or ECP030526013_RS13055 or ECP030526013_RS05275 or ECP030526013_RS01480 or ECP030526013_RS04695 or ECP030526013_RS13765 or (ECP030526013_RS04695 or ECP030526013_RS23425).
- L-alanyl-L-leucine + H2O <=> L-alanine + L-leucine in the cytosol. Hydrolysis of L-alanyl-L-leucine (EC 3.4.11.23), encoded by ECP030526013_RS00790 or ECP030526013_RS13055 or ECP030526013_RS05275 or ECP030526013_RS01480 or ECP030526013_RS04695 or ECP030526013_RS13765 or (ECP030526013_RS04695 or ECP030526013_RS23425).
- L-alanyl-L-threonine + H2O <=> L-alanine + L-threonine in the cytosol. Hydrolysis of L-alanyl-L-threonine (EC 3.4.11.23), encoded by ECP030526013_RS00790 or ECP030526013_RS13055 or ECP030526013_RS05275 or ECP030526013_RS01480 or ECP030526013_RS04695 or ECP030526013_RS13765 or (ECP030526013_RS04695 or ECP030526013_RS23425).
- H2O + L-methionyl-L-alanine <=> L-alanine + L-methionine in the cytosol. Hydrolysis of L-methionyl-L-alanine (EC 3.4.11.23), encoded by ECP030526013_RS00790 or ECP030526013_RS13055 or ECP030526013_RS05275 or ECP030526013_RS01480 or ECP030526013_RS04695 or ECP030526013_RS13765 or (ECP030526013_RS04695 or ECP030526013_RS23425).
- Glycyl-L-methionine + H2O <=> Glycine + L-methionine in the cytosol. Hydrolysis of Glycyl-L-methionine (EC 3.4.11.23), encoded by ECP030526013_RS00790 or ECP030526013_RS13055 or ECP030526013_RS05275 or ECP030526013_RS01480 or ECP030526013_RS04695 or ECP030526013_RS13765 or (ECP030526013_RS04695 or ECP030526013_RS23425).
- Glycyl-L-asparagine + H2O <=> L-asparagine + Glycine in the cytosol. Hydrolysis of Glycyl-L-asparagine (EC 3.4.11.23), encoded by ECP030526013_RS00790 or ECP030526013_RS13055 or ECP030526013_RS05275 or ECP030526013_RS01480 or ECP030526013_RS04695 or ECP030526013_RS13765 or (ECP030526013_RS04695 or ECP030526013_RS23425).
- Glycyl-L-aspartate + H2O <=> L-aspartate + Glycine in the cytosol. Hydrolysis of Glycyl-L-aspartate (EC 3.4.11.23), encoded by ECP030526013_RS00790 or ECP030526013_RS13055 or ECP030526013_RS05275 or ECP030526013_RS01480 or ECP030526013_RS04695 or ECP030526013_RS13765 or (ECP030526013_RS04695 or ECP030526013_RS23425).
- Glycyl-L-glutamine + H2O <=> L-glutamine + Glycine in the cytosol. Hydrolysis of Glycyl-L-glutamine (EC 3.4.11.23), encoded by ECP030526013_RS00790 or ECP030526013_RS13055 or ECP030526013_RS05275 or ECP030526013_RS01480 or ECP030526013_RS04695 or ECP030526013_RS13765 or (ECP030526013_RS04695 or ECP030526013_RS23425).
- Glycyl-L-glutamate + H2O <=> L-glutamate + Glycine in the cytosol. Hydrolysis of Glycyl-L-glutamate (EC 3.4.11.23), encoded by ECP030526013_RS00790 or ECP030526013_RS13055 or ECP030526013_RS05275 or ECP030526013_RS01480 or ECP030526013_RS04695 or ECP030526013_RS13765 or (ECP030526013_RS04695 or ECP030526013_RS23425).
- Glycylleucine + H2O <=> Glycine + L-leucine in the cytosol. Hydrolysis of Glycylleucine (EC 3.4.11.2), encoded by ECP030526013_RS00790 or ECP030526013_RS13055 or ECP030526013_RS05275 or ECP030526013_RS01480 or ECP030526013_RS04695 or ECP030526013_RS13765 or (ECP030526013_RS04695 or ECP030526013_RS23425).
- Glycylphenylalanine + H2O <=> Glycine + L-phenylalanine in the cytosol. Hydrolysis of Glycylphenylalanine (EC 3.4.11.2), encoded by ECP030526013_RS00790 or ECP030526013_RS13055 or ECP030526013_RS05275 or ECP030526013_RS01480 or ECP030526013_RS04695 or ECP030526013_RS13765 or (ECP030526013_RS23425 or ECP030526013_RS04695).
- Glycylproline + H2O <=> Glycine + L-proline in the cytosol. Hydrolysis of Prolylglycine (EC 3.4.13.18), encoded by ECP030526013_RS00790 or ECP030526013_RS13055 or ECP030526013_RS05275 or ECP030526013_RS01480 or ECP030526013_RS04695 or ECP030526013_RS13765 or (ECP030526013_RS04695 or ECP030526013_RS23425).
- Glycyl-L-tyrosine + H2O <=> Glycine + L-tyrosine in the cytosol. Hydrolysis of Glycyl-L-tyrosine (EC 3.4.11.23), encoded by ECP030526013_RS00790 or ECP030526013_RS13055 or ECP030526013_RS05275 or ECP030526013_RS01480 or ECP030526013_RS04695 or ECP030526013_RS13765 or (ECP030526013_RS04695 or ECP030526013_RS23425).
- Gly-Cys + H2O => L-cysteine + Glycine in the cytosol. Gly-Cys aminopeptidase, encoded by ECP030526013_RS00790 or ECP030526013_RS13055 or ECP030526013_RS05275 or ECP030526013_RS01480 or ECP030526013_RS04695 or ECP030526013_RS13765 or (ECP030526013_RS23425 or ECP030526013_RS04695).

Genes: ECP030526013_RS00790, ECP030526013_RS13055, ECP030526013_RS05275, ECP030526013_RS01480, ECP030526013_RS04695, ECP030526013_RS13765, ECP030526013_RS23425